Lactobacillus helveticus DSM 20075 (Tjmoutinho/Lactobacillus): Sphingolipid metabolism
Organism: Lactobacillus helveticus DSM 20075 = CGMCC 1.1877
4 reactions and 3 genes.
The model file names no subsystems; reactions are grouped by the subsystem or pathway that their identifiers have in BiGG, VMH, KEGG or MetaCyc, so a group may be only a fragment of its pathway.

1. beta-D-Galactosyl-1,4-beta-D-glucosylceramide galactohydrolase (rxn11567_c), EC 3.2.1.23
   H2O + LacCer <-> Galactose + Glucocerebroside  (cytosol)
   Genes: 585520_._4_._peg_._1291

2. beta-D-Galactosyl-1,4-beta-D-glucosylceramide galactohydrolase (rxn02409_c), EC 3.2.1.23
   H2O + LacCer <-> beta D-Galactose + Glucocerebroside  (cytosol)
   Genes: 585520_._4_._peg_._1291

3. Sphingomyelin cholinephosphohydrolase (rxn01844_c), EC 3.1.4.12
   H2O + Sphingomyelin <-> H+ + Ceramide + Phosphocholine  (cytosol)
   Genes: 585520_._4_._peg_._859

4. Acylneuraminyl hydrolase (rxn02821_c), EC 3.2.1.18
   Neu5Ac + Cerebroside <-> H2O + GM4  (cytosol)
   Genes: 585520_._4_._peg_._952

Genes: 585520_._4_._peg_._1291, 585520_._4_._peg_._859, 585520_._4_._peg_._952